Vitamin B12 Metabolism in Klebsiella pneumoniae strain KP12777
Subsystem of iYL1228 strain model KP12777, a genome-scale metabolic model of Klebsiella pneumoniae strain KP12777. It holds 14 reactions and 13 genes.

1. Cobalamin biosynthesis (BLUB)
   Reduced FMN + H2O + O2 → 5,6-Dimethylbenzimidazole + 1,2-Dioxopropanoic acid + D-Erythrose 4-phosphate + Urea CH4N2O  (cytosol)

2. Sirohydrochlorin cobaltochelatase (SHCHCC), EC 4.99.1.3
   Co2+ + Dihydrosirohydrochlorin → Cobalt-precorrin-2 + 3 H+  (cytosol)
   Genes: cbiK

3. Precorrin-2 C20-methyltransferase (CPC2MT), EC 2.1.1.151
   S-Adenosyl-L-methionine + Cobalt-precorrin-2 → S-Adenosyl-L-homocysteine + Cobalt-precorrin 3 + H+  (cytosol)
   Genes: cbiL

4. Precorrin-3B C17-methyltransferase (CPC3MT), EC 2.1.1.131
   S-Adenosyl-L-methionine + Cobalt-precorrin 3 → S-Adenosyl-L-homocysteine + Cobalt-precorrin 4  (cytosol)
   Genes: cbiH

5. Precorrin-4 C11-methyltransferase (CPC4MT), EC 2.1.1.133
   S-Adenosyl-L-methionine + Cobalt-precorrin 4 → S-Adenosyl-L-homocysteine + Cobalt-precorrin 5 + H+  (cytosol)
   Genes: cbiF

6. Precorrin-5 C1-methyltransferase (CPC5MT), EC 2.1.1.-
   S-Adenosyl-L-methionine + Cobalt-precorrin 5 + H2O → Acetaldehyde + S-Adenosyl-L-homocysteine + Cobalt-precorrin 6 + H+  (cytosol)
   Genes: cbiG and cbiD

7. Precorrin-6A reductase (CPC6R), EC 1.3.1.54
   Cobalt-precorrin 6 + H+ + NADPH → Cobalt-dihydro-precorrin 6 + NADP+  (cytosol)
   Genes: cbiJ

8. Precorrin-6Y C5,15-methyltransferase (decarboxylating) (CPC6MT), EC 2.1.1.132
   2 S-Adenosyl-L-methionine + Cobalt-dihydro-precorrin 6 → 2 S-Adenosyl-L-homocysteine + CO2 + Cobalt-precorrin 8 + H+  (cytosol)
   Genes: cbiE and cbiT

9. Precorrin-8X methylmutase (CPC8MM), EC 5.4.99.60
   Cobalt-precorrin 8 ⇌ Cobyrinate  (cytosol)
   Genes: cbiC

10. Cob(II)yrinate a,c-diamide synthase (glutamine-hydrolysing) (CYRDAS)
   2 ATP C10H12N5O13P3 + Cobyrinate + 2 L-Glutamine + H2O → 2 ADP C10H12N5O10P2 + Cob(II)yrinate a,c diamide + 2 L-Glutamate + H+ + Diphosphate  (cytosol)

11. Cob(II)yrinic acid a,c-diamide reductase (fmn-dependent) (CYRDAR2), EC 1.16.8.1
   2 Cob(II)yrinate a,c diamide + Reduced FMN → 2 Cob(I)yrinate a,c diamide + FMN C17H19N4O9P + 2 H+  (cytosol)

12. Cob(I)yrinic acid a,c-diamide adenosyltransferase (CYRDAAT), EC 2.5.1.17
   ATP C10H12N5O13P3 + Cob(I)yrinate a,c diamide + H+ → Adenosyl cobyrinate diamide + Inorganic triphosphate  (cytosol)
   Genes: btuR

13. Adenosylcobyric acid synthase (glutamine-hydrolysing) (ADCYRS), EC 6.3.5.10
   Adenosyl cobyrinate diamide + 4 ATP C10H12N5O13P3 + 4 L-Glutamine + 4 H2O → Adenosyl-cobyric acid + 4 ADP C10H12N5O10P2 + 4 L-Glutamate + 4 H+ + 4 Phosphate  (cytosol)
   Genes: cbiP

14. Adenosylcobinamide-phosphate synthase (ADCPS1), EC 6.3.1.10
   Adenosyl-cobyric acid + 1-Aminopropan-2-ol + ATP C10H12N5O13P3 → Adenosyl cobinamide + ADP C10H12N5O10P2 + H+ + Phosphate  (cytosol)
   Genes: cibB

Genes: cibB, cbiP, cbiL, cbiH, cbiF, cbiG, cbiD, cbiE, cbiT, cbiJ, cbiC, btuR, cbiK